GCA_013304445.1 (dienerlab/2026_strain_course): L-aspartate biosynthesis
Organism: an organism or community that the file does not name
7 reactions and 2 genes.

1. L-Aspartate:2-oxoglutarate aminotransferase, EC 2.6.1.1, 2.6.1.57, 2.6.1.27
   2-Oxoglutarate + L-Aspartate ⇌ L-Glutamate + Oxaloacetate  (cytosol)
   Genes: JAAITA010000003_1_197 or JAAITA010000007_1_57

2. L-Phenylalanine:2-oxoglutarate aminotransferase, EC 2.6.1.1, 2.6.1.57, 2.6.1.27
   2-Oxoglutarate + L-Phenylalanine ⇌ L-Glutamate + Phenylpyruvate  (cytosol)
   Genes: JAAITA010000003_1_197 or JAAITA010000007_1_57

3. L-Tyrosine:2-oxoglutarate aminotransferase, EC 2.6.1.1, 2.6.1.57, 2.6.1.27
   2-Oxoglutarate + L-Tyrosine ⇌ L-Glutamate + p-hydroxyphenylpyruvate  (cytosol)
   Genes: JAAITA010000003_1_197 or JAAITA010000007_1_57

4. L-Cysteine:2-oxoglutarate aminotransferase, EC 2.6.1.1, 2.6.1.57, 2.6.1.27
   2-Oxoglutarate + L-Cysteine ⇌ L-Glutamate + Mercaptopyruvate  (cytosol)
   Genes: JAAITA010000003_1_197 or JAAITA010000007_1_57

5. L-Cysteate:2-oxoglutarate aminotransferase, EC 2.6.1.1, 2.6.1.57, 2.6.1.27
   2-Oxoglutarate + L-Cysteate ⇌ L-Glutamate + 3-Sulfopyruvate  (cytosol)
   Genes: JAAITA010000003_1_197 or JAAITA010000007_1_57

6. 3-Sulfino-L-alanine:2-oxoglutarate aminotransferase, EC 2.6.1.1, 2.6.1.57, 2.6.1.27
   2-Oxoglutarate + 3-Sulfinoalanine ⇌ L-Glutamate + 3-Sulfinopyruvate  (cytosol)
   Genes: JAAITA010000003_1_197 or JAAITA010000007_1_57

7. L-erythro-4-Hydroxyglutamate:2-oxoglutarate aminotransferase, EC 2.6.1.1, 2.6.1.57, 2.6.1.27
   2-Oxoglutarate + (2S,4R)-2-amino-4-hydroxypentanedioate ⇌ L-Glutamate + (2R)-2-hydroxy-4-oxopentanedioate  (cytosol)
   Genes: JAAITA010000003_1_197 or JAAITA010000007_1_57

Genes: JAAITA010000003_1_197, JAAITA010000007_1_57